Cardiolipin Biosynthesis CL(14:0/20:4(5Z,8Z,11Z,14Z)/20:4(8Z,11Z,14Z,17Z)/22:0) (SMP0096963, PW097986)

Organism: Drosophila melanogaster
Category: Metabolite Pathway / Metabolic

Summary:
Cardiolipin (CL) is an important component of the inner mitochondrial membrane where it constitutes about 20% of the total lipid composition. It is essential for the optimal function of numerous enzymes that are involved in mitochondrial energy metabolism (Wikipedia). Cardiolipin biosynthesis occurs mainly in the mitochondria, but there also exists an alternative synthesis route for CDP-diacylglycerol that takes place in the endoplasmic reticulum. This second route may supplement this pathway. All membrane-localized enzymes are coloured dark green in the image. First, dihydroxyacetone phosphate (or glycerone phosphate) from glycolysis is used by the cytosolic enzyme glycerol-3-phosphate dehydrogenase [NAD(+)] to synthesize sn-glycerol 3-phosphate. Second, the mitochondrial outer membrane enzyme glycerol-3-phosphate acyltransferase esterifies an acyl-group to the sn-1 position of sn-glycerol 3-phosphate to form 1-acyl-sn-glycerol 3-phosphate (lysophosphatidic acid or LPA). Third, the enzyme 1-acyl-sn-glycerol-3-phosphate acyltransferase converts LPA into phosphatidic acid (PA or 1,2-diacyl-sn-glycerol 3-phosphate) by esterifying an acyl-group to the sn-2 position of the glycerol backbone. PA is then transferred to the inner mitochondrial membrane to continue cardiolipin synthesis. Fourth, magnesium-dependent phosphatidate cytidylyltransferase catalyzes the conversion of PA into CDP-diacylglycerol. Fifth, CDP-diacylglycerol--glycerol-3-phosphate 3-phosphatidyltransferase synthesizes phosphatidylglycerophosphate (PGP). Sixth, phosphatidylglycerophosphatase and protein-tyrosine phosphatase dephosphorylates PGP to form phosphatidylglycerol (PG). Last, cardiolipin synthase catalyzes the synthesis of cardiolipin by transferring a phosphatidyl group from a second CDP-diacylglycerol to PG. It requires a divalent metal cation cofactor.

Steps:
1. NADH + Dihydroxyacetone phosphate + Hydrogen Ion => NAD + Glycerol 3-phosphate; catalyst: Glycerol-3-phosphate dehydrogenase [NAD(+)], cytoplasmic (Gpdh)
2. Tetradecanoyl-CoA + Glycerol 3-phosphate => Coenzyme A + LPA(14:0/0:0); catalyst: BcDNA.GH07066 (mino)
3. Arachidonyl-CoA + LPA(14:0/0:0) => Coenzyme A + PA(14:0/20:4(5Z,8Z,11Z,14Z)); catalyst: 1-acyl-sn-glycerol-3-phosphate acyltransferase (Agpat1)
4. Transport: PA(14:0/20:4(5Z,8Z,11Z,14Z)) [Mitochondrial Outer Membrane] => PA(14:0/20:4(5Z,8Z,11Z,14Z)) [Mitochondrial Inner Membrane]
5. PA(14:0/20:4(5Z,8Z,11Z,14Z)) + Cytidine triphosphate => Pyrophosphate + CDP-DG(14:0/20:4(5Z,8Z,11Z,14Z)); catalyst: Phosphatidate cytidylyltransferase (CdsA-RA); EC 2.7.7.41
6. Glycerol 3-phosphate + CDP-DG(14:0/20:4(5Z,8Z,11Z,14Z)) => Cytidine monophosphate + PGP(14:0/20:4(5Z,8Z,11Z,14Z)); catalyst: CDP-diacylglycerol--glycerol-3-phosphate 3-phosphatidyltransferase (PL D); EC 2.7.8.5
7. Water + PGP(14:0/20:4(5Z,8Z,11Z,14Z)) => PG(14:0/20:4(5Z,8Z,11Z,14Z)) + Phosphate; catalyst: Phosphatidylglycerophosphatase and protein-tyrosine phosphatase 1 (PTPMT1)
8. CDP-DG(20:4(8Z,11Z,14Z,17Z)/22:0) + PG(14:0/20:4(5Z,8Z,11Z,14Z)) => Cytidine monophosphate + CL(14:0/20:4(5Z,8Z,11Z,14Z)/20:4(8Z,11Z,14Z,17Z)/22:0); catalyst: Probable cardiolipin synthase (CMP-forming) (CLS)

Linked pathways:
Glycolysis via Dihydroxyacetone phosphate

Proteins:
Phosphatidate cytidylyltransferase (CdsA-RA, B6IDT4); BcDNA.GH07066 (mino, Q9Y137); 1-acyl-sn-glycerol-3-phosphate acyltransferase (Agpat1, Q9VYJ4); Glycerol-3-phosphate dehydrogenase [NAD(+)], cytoplasmic (Gpdh, Q9VML0); CDP-diacylglycerol--glycerol-3-phosphate 3-phosphatidyltransferase (PL D, Q9VE36); Phosphatidylglycerophosphatase and protein-tyrosine phosphatase 1 (PTPMT1, Q9VCI6); Probable cardiolipin synthase (CMP-forming) (CLS, Q9VBN4)

Metabolites:
Arachidonyl-CoA; CDP-DG(14:0/20:4(5Z,8Z,11Z,14Z)); CDP-DG(20:4(8Z,11Z,14Z,17Z)/22:0); CL(14:0/20:4(5Z,8Z,11Z,14Z)/20:4(8Z,11Z,14Z,17Z)/22:0); Coenzyme A; Cytidine monophosphate; Cytidine triphosphate; Dihydroxyacetone phosphate; Glycerol 3-phosphate; Hydrogen Ion; LPA(14:0/0:0); NAD; NADH; PA(14:0/20:4(5Z,8Z,11Z,14Z)); PG(14:0/20:4(5Z,8Z,11Z,14Z)); PGP(14:0/20:4(5Z,8Z,11Z,14Z)); Phosphate; Pyrophosphate; Tetradecanoyl-CoA; Water

References:
PMID 21676256, PMID 22409430, PMID 21985965, PMID 10731132, PMID 12537568, PMID 12537572